Pathway: Nitrogen metabolism - Mannheimia haemolytica USDA-ARS-USMARC-184
KEGG pathway mhat00910
Organism: Mannheimia haemolytica USDA-ARS-USMARC-184 (Prokaryotes > Bacteria > other Gammaproteobacteria > Mannheimia)
The steps and any description are KEGG's general ones. This genome's genes are matched to them by orthology.
Class: Metabolism > Energy metabolism

Dissimilatory nitrate reduction, nitrate => ammonia (module M00530, partly present)
Step 1: Nitrate => Nitrite. Nitrite + Acceptor + H2O <=> Nitrate + Reduced acceptor (R00798, EC 1.7.99.-). Catalysed by nitrate reductase (cytochrome): napA (B824_23280); nitrate reductase (cytochrome), electron transfer subunit: B824_23250. Alternatively: 2 Ferrocytochrome + Nitrate <=> 2 Ferricytochrome + Nitrite + H2O (R03071, EC 1.9.6.1). Catalysed by nitrate reductase (cytochrome): napA.
Step 2: Nitrite => Ammonia. Ammonia + 2 H2O + 6 Ferricytochrome c <=> Nitrite + 6 Ferrocytochrome c + 6 H+ (R05712, EC 1.7.2.2). Catalysed by nitrite reductase (cytochrome c-552): nrfA (B824_21160).

Further reactions
Carbamoyl phosphate => Carbamate. ATP + Carbamate <=> ADP + Carbamoyl phosphate (R01395, EC 2.7.2.2). Catalysed by carbamate kinase: arcC (B824_16590).
Ammonia => L-Glutamine. ATP + L-Glutamate + Ammonia <=> ADP + Orthophosphate + L-Glutamine (R00253, EC 6.3.1.2). Catalysed by glutamine synthetase: glnA (B824_3600).
L-Glutamate <=> Ammonia. L-Glutamate + NADP+ + H2O <=> 2-Oxoglutarate + Ammonia + NADPH + H+ (R00248, EC 1.4.1.4). Catalysed by glutamate dehydrogenase (NADP+): gdhA (B824_14030).
CO2 => HCO3-. HCO3- + H+ <=> CO2 + H2O (R10092, EC 4.2.1.1). Catalysed by carbonic anhydrase: can (B824_13410).
